Path2Models BMID000000141587: Xylene degradation
Organism: Corynebacterium diphtheriae (strain BH8)
3 reactions and 2 genes.
The model assigns no subsystems; reactions are grouped by the KEGG pathway of their KEGG reaction, so a group may be only a fragment of its pathway. Arrows are two-way because the pipeline did not curate directions.

1. R05297, EC 4.2.1.132, 4.2.1.80
   2-Hydroxy-cis-hex-2,4-dienoate + H2O ⇌ 4-hydroxy-2-oxohexanoate  (intracellular)

2. R05298, EC 4.1.3.-, 4.1.3.39
   pyruvate + propanal ⇌ 4-hydroxy-2-oxohexanoate  (intracellular)

3. acetaldehyde:NAD+ oxidoreductase (CoA-acetylating), EC 1.2.1.10
   H(+) + NADH(2-) + acetyl-CoA(4-) ⇌ CoA + acetaldehyde + NAD(+)  (intracellular)
   Genes: MetaCyc_GHAI_2130_MONOMER or MetaCyc_GHAI_2387_MONOMER

Genes: MetaCyc_GHAI_2130_MONOMER, MetaCyc_GHAI_2387_MONOMER